One subsystem of Nmeningitidis (ParkinsonLab/Architect), a genome-scale metabolic model of an organism or community that the file does not name: 7 reactions and 10 genes.

reaction | equation | compartment | EC | gene rule | PMID
ATP:D-glucose 6-phosphotransferase | ATP; Adenosine 5'-triphosphate + D-Glucose; Grape sugar; Dextrose; Glucose; D-Glucopyranose => ADP; Adenosine 5'-diphosphate + D-Glucose 6-phosphate; Glucose 6-phosphate; Robison ester | cytosol | 2.7.1.2 | AAF41754_pep_chromosome_ASM880v1_Chromosome_1417557_1418543__1_gene_NMB1390_transcript_AAF41754_gene_biotype_protein_coding_transcript_biotype_protein_coding_gene_symbol_glk_description_glucokinase | -
alpha-D-glucose 1,6-phosphomutase | D-Glucose 1-phosphate; alpha-D-Glucose 1-phosphate; Cori ester; D-Glucose alpha-1-phosphate <=> D-Glucose 6-phosphate; Glucose 6-phosphate; Robison ester | cytosol | 5.4.2.2 | AAF41203_pep_chromosome_ASM880v1_Chromosome_817999_819381__1_gene_NMB0790_transcript_AAF41203_gene_biotype_protein_coding_transcript_biotype_protein_coding_gene_symbol_pgm_description_phosphoglucomutase | -
dTTP:alpha-D-glucose-1-phosphate thymidylyltransferase | dTTP; Deoxythymidine triphosphate; Deoxythymidine 5'-triphosphate; TTP + D-Glucose 1-phosphate; alpha-D-Glucose 1-phosphate; Cori ester; D-Glucose alpha-1-phosphate <=> Diphosphate; Diphosphoric acid; Pyrophosphate; Pyrophosphoric acid; PPi + dTDP-glucose; dTDP-D-glucose; dTDP-alpha-D-glucose | cytosol | 2.7.7.24 | AAF40530_pep_chromosome_ASM880v1_Chromosome_70969_71835__1_gene_NMB0062_transcript_AAF40530_gene_biotype_protein_coding_transcript_biotype_protein_coding_gene_symbol_rfbA_1_description_glucose_1_phosphate_thymidylyltransferase or AAF40544_pep_chromosome_ASM880v1_Chromosome_89831_90697_1_gene_NMB0080_transcript_AAF40544_gene_biotype_protein_coding_transcript_biotype_protein_coding_gene_symbol_rfbA_2_description_glucose_1_phosphate_thymidylyltransferase | -
dTDPglucose 4,6-hydro-lyase | dTDP-glucose; dTDP-D-glucose; dTDP-alpha-D-glucose <=> dTDP-4-oxo-6-deoxy-D-glucose; dTDP-4-dehydro-6-deoxy-D-glucose; dTDP-4-dehydro-6-deoxy-alpha-D-glucose; dTDP-4-dehydro-6-deoxy-alpha-D-glucopyranose; dTDP-4-oxo-6-deoxy-alpha-D-glucose; dTDP-4-dehydro-6-deoxy-alpha-D-galactose; dTDP-4-dehydro-6-deoxy-D-galactose; dTDP-6-deoxy-D-xylo-hexos-4-ulose; dTDP-6-deoxy-D-xylo-4-hexulose; 4,6-Dideoxy-4-oxo-dTDP-D-glucose + H2O; Water | cytosol | 4.2.1.46 | AAF40531_pep_chromosome_ASM880v1_Chromosome_71898_72965__1_gene_NMB0063_transcript_AAF40531_gene_biotype_protein_coding_transcript_biotype_protein_coding_gene_symbol_rfbB_1_description_dTDP_D_glucose_4_6_dehydratase or AAF40543_pep_chromosome_ASM880v1_Chromosome_88701_89768_1_gene_NMB0079_transcript_AAF40543_gene_biotype_protein_coding_transcript_biotype_protein_coding_gene_symbol_rfbB_2_description_dTDP_D_glucose_4_6_dehydratase | -
1D-myo-inositol 3-phosphate phosphohydrolase | 1D-myo-Inositol 3-phosphate; D-myo-Inositol 3-phosphate; myo-Inositol 3-phosphate; Inositol 3-phosphate; 1D-myo-Inositol 3-monophosphate; D-myo-Inositol 3-monophosphate; myo-Inositol 3-monophosphate; Inositol 3-monophosphate; 1L-myo-Inositol 1-phosphate; L-myo-Inositol 1-phosphate + H2O; Water <=> myo-Inositol; D-myo-Inositol; 1D-myo-Inositol; L-myo-Inositol; 1L-myo-Inositol; meso-Inositol; Inositol; Dambose; Cyclohexitol; Meat sugar; Bios I + Orthophosphate; Phosphate; Phosphoric acid; Orthophosphoric acid | cytosol | 3.1.3.25 | AAF42253_pep_chromosome_ASM880v1_Chromosome_2022019_2022714__1_gene_NMB1924_transcript_AAF42253_gene_biotype_protein_coding_transcript_biotype_protein_coding_description_inositol_monophosphatase_family_protein or AAF41721_pep_chromosome_ASM880v1_Chromosome_1370039_1370824__1_gene_NMB1347_transcript_AAF41721_gene_biotype_protein_coding_transcript_biotype_protein_coding_gene_symbol_suhB_description_extragenic_suppressor_protein_SuhB | -
dTDP-4-dehydro-6-deoxy-alpha-D-glucose 3,5-epimerase; dTDP-4-dehydro-6-deoxy-D-glucose 3,5-epimerase | dTDP-4-oxo-6-deoxy-D-glucose; dTDP-4-dehydro-6-deoxy-D-glucose; dTDP-4-dehydro-6-deoxy-alpha-D-glucose; dTDP-4-dehydro-6-deoxy-alpha-D-glucopyranose; dTDP-4-oxo-6-deoxy-alpha-D-glucose; dTDP-4-dehydro-6-deoxy-alpha-D-galactose; dTDP-4-dehydro-6-deoxy-D-galactose; dTDP-6-deoxy-D-xylo-hexos-4-ulose; dTDP-6-deoxy-D-xylo-4-hexulose; 4,6-Dideoxy-4-oxo-dTDP-D-glucose <=> dTDP-4-dehydro-beta-L-rhamnose; dTDP-4-dehydro-6-deoxy-beta-L-mannose; dTDP-4-oxo-6-deoxy-L-mannose; dTDP-4-oxo-L-rhamnose | cytosol | 5.1.3.13 | AAF40545_pep_chromosome_ASM880v1_Chromosome_90736_91290_1_gene_NMB0081_transcript_AAF40545_gene_biotype_protein_coding_transcript_biotype_protein_coding_description_dTDP_4_keto_6_deoxy_D_glucose_3_6_epimerase | -
dTDP-beta-L-rhamnose:NADP+ 4-oxidoreductase; dTDP-6-deoxy-L-mannose:NADP+ 4-oxidoreductase | dTDP-L-rhamnose; dTDP-6-deoxy-L-mannose; dTDP-6-deoxy-beta-L-mannose; dTDP-beta-L-rhamnose + NADP+; NADP; Nicotinamide adenine dinucleotide phosphate; beta-Nicotinamide adenine dinucleotide phosphate; TPN; Triphosphopyridine nucleotide; beta-NADP+ <=> dTDP-4-dehydro-beta-L-rhamnose; dTDP-4-dehydro-6-deoxy-beta-L-mannose; dTDP-4-oxo-6-deoxy-L-mannose; dTDP-4-oxo-L-rhamnose + NADPH; TPNH; Reduced nicotinamide adenine dinucleotide phosphate + H+; Hydron | cytosol | 1.1.1.133 | AAF41169_pep_chromosome_ASM880v1_Chromosome_783516_784436__1_gene_NMB0756_transcript_AAF41169_gene_biotype_protein_coding_transcript_biotype_protein_coding_description_putative_dTDP_L_rhamnose_synthase | -

Genes: AAF41754_pep_chromosome_ASM880v1_Chromosome_1417557_1418543__1_gene_NMB1390_transcript_AAF41754_gene_biotype_protein_coding_transcript_biotype_protein_coding_gene_symbol_glk_description_glucokinase, AAF42253_pep_chromosome_ASM880v1_Chromosome_2022019_2022714__1_gene_NMB1924_transcript_AAF42253_gene_biotype_protein_coding_transcript_biotype_protein_coding_description_inositol_monophosphatase_family_protein, AAF41721_pep_chromosome_ASM880v1_Chromosome_1370039_1370824__1_gene_NMB1347_transcript_AAF41721_gene_biotype_protein_coding_transcript_biotype_protein_coding_gene_symbol_suhB_description_extragenic_suppressor_protein_SuhB, AAF40530_pep_chromosome_ASM880v1_Chromosome_70969_71835__1_gene_NMB0062_transcript_AAF40530_gene_biotype_protein_coding_transcript_biotype_protein_coding_gene_symbol_rfbA_1_description_glucose_1_phosphate_thymidylyltransferase, AAF40544_pep_chromosome_ASM880v1_Chromosome_89831_90697_1_gene_NMB0080_transcript_AAF40544_gene_biotype_protein_coding_transcript_biotype_protein_coding_gene_symbol_rfbA_2_description_glucose_1_phosphate_thymidylyltransferase, AAF41169_pep_chromosome_ASM880v1_Chromosome_783516_784436__1_gene_NMB0756_transcript_AAF41169_gene_biotype_protein_coding_transcript_biotype_protein_coding_description_putative_dTDP_L_rhamnose_synthase, AAF40531_pep_chromosome_ASM880v1_Chromosome_71898_72965__1_gene_NMB0063_transcript_AAF40531_gene_biotype_protein_coding_transcript_biotype_protein_coding_gene_symbol_rfbB_1_description_dTDP_D_glucose_4_6_dehydratase, AAF40543_pep_chromosome_ASM880v1_Chromosome_88701_89768_1_gene_NMB0079_transcript_AAF40543_gene_biotype_protein_coding_transcript_biotype_protein_coding_gene_symbol_rfbB_2_description_dTDP_D_glucose_4_6_dehydratase, AAF40545_pep_chromosome_ASM880v1_Chromosome_90736_91290_1_gene_NMB0081_transcript_AAF40545_gene_biotype_protein_coding_transcript_biotype_protein_coding_description_dTDP_4_keto_6_deoxy_D_glucose_3_6_epimerase, AAF41203_pep_chromosome_ASM880v1_Chromosome_817999_819381__1_gene_NMB0790_transcript_AAF41203_gene_biotype_protein_coding_transcript_biotype_protein_coding_gene_symbol_pgm_description_phosphoglucomutase

Subsystem: Streptomycin biosynthesis